Pyrimidine catabolism in Escherichia coli KTE147
Subsystem of AGORA2 Escherichia coli KTE147, a genome-scale metabolic model of Escherichia coli KTE147, version 2.01. It holds 16 reactions and 19 genes.

1. ATP:2-deoxy-5-hydroxymethylcytidine-5-diphosphate phosphotransferase
   2-Deoxy-5-hydroxymethylcytidine-5-diphosphate + ATP <=> 2-Deoxy-5-hydroxymethylcytidine-5-triphosphate + ADP  (cytosol)
   Genes: WP_000963837.1

2. Cytosine Deaminase, EC 3.5.4.1
   cytosine + Water + proton => Ammonium + uracil  (cytosol)
   Genes: A313_RS05350 or WP_001469424.1
   Rhea 20608; KEGG R00974; MetaNetX MNXR96927

3. Pyrimidine-Nucleoside Phosphorylase (Uracil), EC 2.4.2.2, 2.4.2.3
   hydrogenphosphate + Uridine <=> alpha-D-Ribose 1-phosphate + uracil  (cytosol)
   Genes: A313_RS10065 or WP_000045180.1
   Rhea 24391; KEGG R01876; MetaNetX MNXR103377

4. dCTP aminohydrolase (dUMP-forming)
   dCTP + 2 Water => dUMP + Ammonium + Diphosphate  (cytosol)
   Genes: WP_000553570.1 or A313_RS18280
   MetaNetX MNXR93919

5. 5-Nucleotidase (dUMP), EC 3.1.3.5, 3.1.3.89
   dUMP + Water => Deoxyuridine + hydrogenphosphate  (cytosol)
   Genes: A313_RS04670 or A313_RS15600
   Rhea 29358; KEGG R02102; MetaNetX MNXR102028

6. Dihydropyrimidinase (5, 6-Dihydrouracil), EC 3.5.2.2
   5,6-dihydrouracil + Water => N-carbamoyl-beta-alaninate + proton  (cytosol)
   Genes: WP_001604788.1 or A313_RS08480
   Rhea 16124; KEGG R02269; MetaNetX MNXR97432

7. Dihydropyrimidinase (Dihydrothymine), EC 3.5.2.2
   5,6-dihydrothymine + Water => 3-Ureidoisobutyrate + proton  (cytosol)
   Genes: WP_001604788.1 or A313_RS08480
   MetaNetX MNXR97433

8. DUTP Diphosphatase, EC 3.6.1.-, 3.6.1.23, 3.6.1.9
   dUTP + Water => dUMP + proton + Diphosphate  (cytosol)
   Genes: (WP_000976070.1 or A313_RS11035) or (WP_000892317.1 or A313_RS13890 or WP_001305111.1)
   Rhea 10251; KEGG R02100; MetaNetX MNXR97822

9. 5-Methylcytosine aminohydrolase, EC 3.5.4.1
   5-Methylcytosine + Water + proton => Ammonium + Thymine  (cytosol)
   Genes: A313_RS05350 or WP_001469424.1
   MetaNetX MNXR83288

10. Thymidine Phosphorylase, EC 2.4.2.2, 2.4.2.4
   hydrogenphosphate + Thymidine <=> 2-Deoxy-D-ribose 1-phosphate + Thymine  (cytosol)
   Genes: A313_RS07170 or WP_000477811.1
   KEGG R01570; MetaNetX MNXR104887

11. 5-Nucleotidase (UMP), EC 3.1.3.5
   Water + UMP => hydrogenphosphate + Uridine  (cytosol)
   Genes: A313_RS04670
   Rhea 29362; KEGG R00963; MetaNetX MNXR102032

12. 5-Nucleotidase (dCMP), EC 3.1.3.5, 3.1.3.89
   dCMP + Water => Deoxycytidine + hydrogenphosphate  (cytosol)
   Genes: A313_RS04670
   Rhea 29366; KEGG R01664; MetaNetX MNXR102033

13. Deoxycytidine Deaminase, EC 3.5.4.5
   Deoxycytidine + Water + proton => Deoxyuridine + Ammonium  (cytosol)
   Genes: (WP_000553570.1 or A313_RS18280) or A313_RS04410
   Rhea 13436; KEGG R02485; MetaNetX MNXR97207

14. 5-Nucleotidase (CMP), EC 3.1.3.5, 3.1.3.91
   CMP + Water => Cytidine + hydrogenphosphate  (cytosol)
   Genes: A313_RS04670
   Rhea 29370; KEGG R00511; MetaNetX MNXR102034

15. Cytidine Deaminase, EC 3.5.4.5
   Cytidine + Water + proton => Ammonium + Uridine  (cytosol)
   Genes: (A313_RS18280 or WP_000553570.1) or A313_RS04410
   Rhea 16072; KEGG R01878; MetaNetX MNXR97039

16. 5-Nucleotidase (dTMP), EC 3.1.3.35, 3.1.3.5, 3.1.3.89
   dTMP + Water => hydrogenphosphate + Thymidine  (cytosol)
   Genes: A313_RS04670
   Rhea 11083; KEGG R01569; MetaNetX MNXR102035